One subsystem of Opt83333_1.gapfilled (migp11/consistency-analysis), a genome-scale metabolic model of an organism or community that the file does not name: 3 reactions and 5 genes.

1. Galactitol transport via PEP:Pyr PTS
   Dulcose [extracellular] + Phosphoenolpyruvate [cytosol] ⇌ Galactitol 1-phosphate [cytosol] + Pyruvate [cytosol]
   Genes: peg.2067 and peg.2068 and peg.2069

2. Galactitol-1-phosphate:NAD oxidoreductase, EC 1.1.1.-, 1.1.1.251
   Galactitol 1-phosphate + NAD ⇌ D-Tagatose 6-phosphate + NADH + H+  (cytosol)
   Genes: peg.2066

3. ATP:D-tagatose-6-phosphate 1-phosphotransferase, EC 2.7.1.11, 2.7.1.144, 2.7.1.56
   D-Tagatose 6-phosphate + ATP ⇌ D-Tagatose 1,6-biphosphate + ADP  (cytosol)
   Genes: peg.3835

Subsystem: D-Tagatose and Galactitol Utilization